Oxidative phosphorylation in Homo sapiens
Subsystem of blankName (saracardoso/Metabolic_Models), a genome-scale metabolic model of Homo sapiens. It holds 10 reactions and 100 genes.

1. MAR03975, EC 3.6.1.1
   H2O + PPi -> H+ + 2 Pi  (endoplasmic reticulum)
   Genes: LHPP or PPA2 or PRUNE1 or PPA1
   Evidence: PMID 10542310, 16300924
   Rhea 24577, 24576; KEGG R00004; MetaNetX MNXR100808 Closed in the default model.

2. MAR03977, EC 3.6.1.1
   H2O + PPi -> H+ + 2 Pi  (cytosol)
   Genes: LHPP or PPA2 or PRUNE1 or PPA1
   Evidence: PMID 10542310, 16300924
   Rhea 24577, 24576; KEGG R00004; MetaNetX MNXR100808 Closed in the default model.

3. MAR03979, EC 3.6.1.1
   H2O + PPi -> H+ + 2 Pi  (peroxisome)
   Genes: LHPP or PPA2 or PRUNE1 or PPA1
   Evidence: PMID 10542310, 16300924
   Rhea 24577, 24576; KEGG R00004; MetaNetX MNXR100808 Closed in the default model.

4. MAR06911, EC 1.5.5.1
   FADH2 + ubiquinone -> FAD + ubiquinol  (mitochondria)
   Genes: ETFB or ETFA or SDHC or ETFDH Closed in the default model.

5. MAR06912, EC 3.6.1.1
   H2O + PPi -> H+ + 2 Pi  (mitochondria)
   Genes: LHPP or PPA2 or PRUNE1 or PPA1
   Evidence: PMID 10542310, 16300924
   Rhea 24577, 24576; KEGG R00004; MetaNetX MNXR100808

6. MAR06916, EC 3.6.1.3, 3.6.1.5, 3.6.3.1, 3.6.3.10, 3.6.3.14, 3.6.3.8, 3.6.3.9, 3.6.4.3, 3.6.4.4, 3.6.4.6, 3.6.4.12, 3.6.4.13
   ADP [mitochondria] + Pi [mitochondria] + 3 H+ [inner mitochondria] -> ATP [mitochondria] + 2 H+ [mitochondria] + H2O [mitochondria]
   Genes: ATP5F1D and ATP5F1B and ATP5PB and ATP5F1E and ATP5MC2 and ATP5F1A and ATP5MC3 and ATP5PF and ATP5MJ and ATP5MC1 and ATP5F1C and ATP5MG and ATP5PD and ATP5ME and ATP5MK and MT-ATP6 and MT-ATP8 and ATP5MF and ATP5PO
   Evidence: PMID 2687158
   KEGG R00086; MetaNetX MNXR96131, MNXR96136

7. MAR06921, EC 1.6.5.3
   5 H+ [mitochondria] + NADH [mitochondria] + ubiquinone [mitochondria] -> NAD+ [mitochondria] + ubiquinol [mitochondria] + 4 H+ [inner mitochondria]
   Genes: NDUFAB1 and NDUFS1 and NDUFB4 and NDUFB2 and NDUFB7 and NDUFC1 and NDUFS8 and NDUFS7 and NDUFB3 and NDUFA8 and NDUFA1 and NDUFA5 and NDUFA10 and NDUFA2 and NDUFB5 and NDUFA9 and NDUFB10 and NDUFS6 and NDUFB11 and NDUFB9 and NDUFC2 and NDUFS2 and NDUFV3 and NDUFS4 and NDUFB6 and NDUFB8 and NDUFV1 and NDUFS5 and NDUFA3 and NDUFA11 and NDUFV2 and NDUFB1 and NDUFA12 and NDUFA6 and NDUFA13 and COXFA4 and MT-ND6 and MT-ND2 and MT-ND5 and MT-ND3 and MT-ND4 and MT-ND1 and MT-ND4L and NDUFS3
   Evidence: PMID 8443209
   KEGG R02163; MetaNetX MNXR101870

8. MAR06914, EC 1.9.3.1
   4 ferrocytochrome C [mitochondria] + 8 H+ [mitochondria] + O2 [mitochondria] -> 4 ferricytochrome C [mitochondria] + 2 H2O [mitochondria] + 4 H+ [inner mitochondria]
   Genes: COX6A1 and COX7A2 and COX6B1 and COX7C and COX4I2 and COX4I1 and COX7B and COX5B and COX6A2 and COX6B2 and COX7A1 and COX6C and COX7B2 and COX8A and COX5A and COX8C and MT-CO2 and MT-CO1 and MT-CO3
   Evidence: PMID 3030416
   KEGG R00081; MetaNetX MNXR106380

9. MAR06918, EC 1.10.2.2
   2 ferricytochrome C [mitochondria] + 2 H+ [mitochondria] + ubiquinol [mitochondria] -> 2 ferrocytochrome C [mitochondria] + ubiquinone [mitochondria] + 4 H+ [inner mitochondria]
   Genes: UQCRC1 and UQCR11 and UQCRC2 and UQCRB and UQCRQ and UQCRFS1 and UQCRH and CYC1 and UQCR10 and MT-CYB
   Evidence: PMID 459885
   KEGG R02161; MetaNetX MNXR107339

10. CYOOm3i
   4 ferrocytochrome C [mitochondria] + 7.92 H+ [mitochondria] + O2 [mitochondria] -> 4 ferricytochrome C [mitochondria] + 1.96 H2O [mitochondria] + 0.02 O2- [mitochondria] + 4 H+ [inner mitochondria]
   Genes: COX6A1 and COX7A2 and COX6B1 and COX7C and COX4I2 and COX4I1 and COX7B and COX5B and COX6A2 and COX6B2 and COX7A1 and COX6C and COX7B2 and COX8A and COX5A and COX8C and MT-CO2 and MT-CO1 and MT-CO3 Closed in the default model.

Genes: LHPP, PPA2, PRUNE1, PPA1, ETFB, ETFA, SDHC, ETFDH, COX6A1, COX7A2, COX6B1, COX7C, COX4I2, COX4I1, COX7B, COX5B, COX6A2, COX6B2, COX7A1, COX6C, COX7B2, COX8A, COX5A, COX8C, MT-CO2, MT-CO1, MT-CO3, ATP5F1D, ATP5F1B, ATP5PB, ATP5F1E, ATP5MC2, ATP5F1A, ATP5MC3, ATP5PF, ATP5MJ, ATP5MC1, ATP5F1C, ATP5MG, ATP5PD, ATP5ME, ATP5MK, MT-ATP6, MT-ATP8, ATP5MF, ATP5PO, UQCRC1, UQCR11, UQCRC2, UQCRB, UQCRQ, UQCRFS1, UQCRH, CYC1, UQCR10, MT-CYB, NDUFAB1, NDUFS1, NDUFB4, NDUFB2, NDUFB7, NDUFC1, NDUFS8, NDUFS7, NDUFB3, NDUFA8, NDUFA1, NDUFA5, NDUFA10, NDUFA2, NDUFB5, NDUFA9, NDUFB10, NDUFS6, NDUFB11, NDUFB9, NDUFC2, NDUFS2, NDUFV3, NDUFS4, NDUFB6, NDUFB8, NDUFV1, NDUFS5, NDUFA3, NDUFA11, NDUFV2, NDUFB1, NDUFA12, NDUFA6, NDUFA13, COXFA4, MT-ND6, MT-ND2, MT-ND5, MT-ND3, MT-ND4, MT-ND1, MT-ND4L, NDUFS3